One subsystem of Path2Models BMID000000140238, a genome-scale metabolic model of Edwardsiella ictaluri (strain 93-146): 29 reactions and 65 genes.
The model assigns no subsystems; reactions are grouped by the KEGG pathway of their KEGG reaction, so a group may be only a fragment of its pathway. Arrows are two-way because the pipeline did not curate directions.

reaction | equation | compartment | EC | gene rule | PMID
D-fructose-1,6-bisphosphate D-glyceraldehyde-3-phosphate-lyase (glycerone-phosphate-forming) | D-fructofuranose 1,6-bisphosphate(4-) <-> D-glyceraldehyde 3-phosphate + glycerone phosphate | intracellular | 4.1.2.13 | NT01EI_1760 or NT01EI_3367 or MetaCyc_GCMY_3338_MONOMER | -
ATP:glycerone phosphotransferase | H(+) + ADP + glycerone phosphate <-> ATP + glycerone | intracellular | 2.7.1.29 | NT01EI_1228 or NT01EI_1229 or MetaCyc_GCMY_1214_MONOMER | -
ATP:D-fructose-6-phosphate 1-phosphotransferase | H(+) + D-fructofuranose 1,6-bisphosphate(4-) + ADP <-> ATP + beta-D-fructofuranose 6-phosphate(2-) | intracellular | 2.7.1.11 | NT01EI_1878 or NT01EI_3808 or NT01EI_0441 or NT01EI_3791 or MetaCyc_GCMY_1857_MONOMER or MetaCyc_GCMY_3782_MONOMER | -
D-Fructose-1,6-bisphosphate 1-phosphohydrolase | H2O + D-fructofuranose 1,6-bisphosphate(4-) <-> beta-D-fructofuranose 6-phosphate(2-) + phosphate | intracellular | 3.1.3.11 | NT01EI_0441 or NT01EI_3791 or NT01EI_1878 or NT01EI_3808 or MetaCyc_GCMY_440_MONOMER or MetaCyc_GCMY_3765_MONOMER | -
3-Phosphoserine:2-oxoglutarate aminotransferase | 2-oxoglutarate + O-phospho-L-serine <-> 3-phospho-hydroxypyruvate + L-glutamate | intracellular | 2.6.1.52 | NT01EI_2459 or MetaCyc_GCMY_2436_MONOMER | -
3-Phospho-D-glycerate:NAD+ 2-oxidoreductase | H(+) + NADH(2-) + 3-phospho-hydroxypyruvate <-> 3-phospho-D-glycerate + NAD(+) | intracellular | 1.1.1.95 | NT01EI_3360 or MetaCyc_GCMY_3332_MONOMER | -
2-Phospho-D-glycerate 2,3-phosphomutase | 3-phospho-D-glycerate <-> 2-phospho-D-glycerate | intracellular | 5.4.2.1, 5.4.2.4 | NT01EI_0625 or NT01EI_2846 or NT01EI_3819 or MetaCyc_GCMY_618_MONOMER or MetaCyc_GCMY_2822_MONOMER or MetaCyc_GCMY_3793_MONOMER | -
2-phospho-D-glycerate hydro-lyase (phosphoenolpyruvate-forming) | H2O + phosphoenolpyruvate <-> 2-phospho-D-glycerate | intracellular | 4.2.1.11 | NT01EI_3022 or MetaCyc_GCMY_2998_MONOMER | -
ATP:(R)-glycerate 2-phosphotransferase | H(+) + 2-phospho-D-glycerate + ADP <-> D-glycerate + ATP | intracellular | 2.7.1.165, 2.7.1.31 | MetaCyc_GCMY_3673_MONOMER | -
D-Glycerate:NAD+ 2-oxidoreductase | H(+) + NADH(2-) + 3-hydroxypyruvate <-> D-glycerate + NAD(+) | intracellular | 1.1.1.26, 1.1.1.29, 1.1.1.79, 1.1.1.81 | NT01EI_1576 | -
(S)-malate:NAD+ oxidoreductase | H(+) + NADH(2-) + oxaloacetate <-> NAD(+) + (S)-malate | intracellular | 1.1.1.299, 1.1.1.37, 1.1.1.38 | NT01EI_0446 | -
(S)-Malate:CoA ligase (ADP-forming) | CoA + ATP + (S)-malate <-> (S)-malyl-CoA + ADP + phosphate | intracellular | 6.2.1.9 | MetaCyc_GCMY_2842_MONOMER | -
(3S)-3-carboxy-3-hydroxypropanoyl-CoA glyoxylate-lyase (acetyl-CoA-forming) | acetyl-CoA(4-) + glyoxylate <-> (S)-malyl-CoA | intracellular | 4.1.3.24 | MetaCyc_GCMY_231_MONOMER | -
Formate:NAD+ oxidoreductase | formate + NAD(+) <-> NADH(2-) + CO(2) | intracellular | 1.2.1.2 | NT01EI_3278 or NT01EI_3713 or NT01EI_3714 or NT01EI_3715 or NT01EI_3716 or MetaCyc_GCMY_3246_MONOMER or MetaCyc_GCMY_3251_MONOMER or MetaCyc_GCMY_3688_MONOMER or MetaCyc_GCMY_3689_MONOMER | -
phosphate:oxaloacetate carboxy-lyase (adding phosphate;phosphoenolpyruvate-forming) | H(+) + oxaloacetate + phosphate <-> CO(2) + H2O + phosphoenolpyruvate | intracellular | 4.1.1.31 | NT01EI_3850 or NT01EI_3643 | -
pyruvate:ferredoxin 2-oxidoreductase (CoA-acetylating) | H(+) + CO(2) + reduced ferredoxin + acetyl-CoA(4-) <-> CoA + oxidized ferredoxin + pyruvate | intracellular | 1.2.7.-, 1.2.7.1 | NT01EI_0758 or NT01EI_0759 or NT01EI_0760 or NT01EI_2463 or NT01EI_3843 or NT01EI_1930 | -
ATP:pyruvate,water phosphotransferase | H2O + pyruvate + ATP <-> 2 H(+) + AMP + phosphoenolpyruvate + phosphate | intracellular | 2.7.9.2 | NT01EI_1916 or NT01EI_1605 or NT01EI_1846 or MetaCyc_GCMY_1895_MONOMER | -
formate:NADP+ oxidoreductase | formate + NADP(+) <-> CO(2) + NADPH | intracellular | 1.2.1.2, 1.2.1.43 | NT01EI_3278 or NT01EI_3713 or NT01EI_3714 or NT01EI_3715 or NT01EI_3716 or MetaCyc_GCMY_3251_MONOMER or MetaCyc_GCMY_3688_MONOMER or MetaCyc_GCMY_3689_MONOMER | -
methanol:NAD+ oxidoreductase | H(+) + NADH(2-) + formaldehyde <-> methanol + NAD(+) | intracellular | 1.1.1.244 | NT01EI_0971 | -
Methanol:oxygen oxidereductase | hydrogen peroxide + formaldehyde <-> methanol + dioxygen | intracellular | 1.1.3.13 | NT01EI_0971 | -
methanol:ferricytochrome-c oxidoreductase | 2 H(+) + 2 ferrocytochrome c + formaldehyde <-> methanol + 2 ferricytochrome c | intracellular | 1.1.2.7 | NT01EI_0971 | -
O-phospho-L-serine phosphohydrolase | H2O + O-phospho-L-serine <-> L-serine + phosphate | intracellular | 3.1.3.2, 3.1.3.26, 3.1.3.3, 3.1.3.8 | NT01EI_0618 or MetaCyc_GCMY_612_MONOMER | -
5,10-Methylenetetrahydrofolate:glycine hydroxymethyltransferase | (6R)-5,10-methylenetetrahydrofolate + H2O + glycine <-> L-serine + (6S)-5,6,7,8-tetrahydrofolate | intracellular | 2.1.2.1 | NT01EI_3190 or NT01EI_3353 or MetaCyc_GCMY_2483_MONOMER or MetaCyc_GCMY_3163_MONOMER | -
5,10-methylenetetrahydromethanopterin:glycine hydroxymethyltransferase | H2O + glycine + 5,10-methylenetetrahydromethanopterin(3-) <-> L-serine + 5,6,7,8-tetrahydromethanopterin(3-) | intracellular | 2.1.2.-, 2.1.2.1 | NT01EI_3190 | -
L-Serine:glyoxylate aminotransferase | L-serine + glyoxylate <-> glycine + 3-hydroxypyruvate | intracellular | 2.6.1.45 | NT01EI_3190 | -
acetyl-CoA:phosphate acetyltransferase | CoA + acetyl phosphate(2-) <-> acetyl-CoA(4-) + phosphate | intracellular | 2.3.1.8 | NT01EI_2695 or MetaCyc_GCMY_2671_MONOMER | -
Acetate:CoA ligase (AMP-forming) | diphosphate(3-) + AMP + acetyl-CoA(4-) <-> CoA + acetate + ATP | intracellular | 6.2.1.1 | NT01EI_0193 or MetaCyc_GCMY_192_MONOMER | -
ATP:acetate phosphotransferase | acetyl phosphate(2-) + ADP <-> acetate + ATP | intracellular | 2.7.2.1, 2.7.2.15 | NT01EI_2694 or MetaCyc_GCMY_2670_MONOMER | -
S-(hydroxymethyl)glutathione synthase | formaldehyde + glutathione <-> S-(hydroxymethyl)glutathione(1-) | intracellular | 4.4.1.22 | - | -

Genes: NT01EI_1760, NT01EI_3367, MetaCyc_GCMY_3338_MONOMER, NT01EI_3022, MetaCyc_GCMY_2998_MONOMER, NT01EI_0625, NT01EI_2846, NT01EI_3819, MetaCyc_GCMY_618_MONOMER, MetaCyc_GCMY_2822_MONOMER, MetaCyc_GCMY_3793_MONOMER, NT01EI_1878, NT01EI_3808, NT01EI_0441, NT01EI_3791, MetaCyc_GCMY_1857_MONOMER, MetaCyc_GCMY_3782_MONOMER, MetaCyc_GCMY_440_MONOMER, MetaCyc_GCMY_3765_MONOMER, NT01EI_0193, MetaCyc_GCMY_192_MONOMER, NT01EI_0446, NT01EI_3360, MetaCyc_GCMY_3332_MONOMER, NT01EI_2459, MetaCyc_GCMY_2436_MONOMER, NT01EI_0618, MetaCyc_GCMY_612_MONOMER, NT01EI_3190, NT01EI_3353, MetaCyc_GCMY_2483_MONOMER, MetaCyc_GCMY_3163_MONOMER, NT01EI_1576, NT01EI_2695, MetaCyc_GCMY_2671_MONOMER, NT01EI_2694, MetaCyc_GCMY_2670_MONOMER, NT01EI_1228, NT01EI_1229, MetaCyc_GCMY_1214_MONOMER, NT01EI_3850, NT01EI_3643, NT01EI_1916, NT01EI_1605, NT01EI_1846, MetaCyc_GCMY_1895_MONOMER, NT01EI_3278, NT01EI_3713, NT01EI_3714, NT01EI_3715, NT01EI_3716, MetaCyc_GCMY_3246_MONOMER, MetaCyc_GCMY_3251_MONOMER, MetaCyc_GCMY_3688_MONOMER, MetaCyc_GCMY_3689_MONOMER, NT01EI_0971, NT01EI_0758, NT01EI_0759, NT01EI_0760, NT01EI_2463, NT01EI_3843, NT01EI_1930, MetaCyc_GCMY_2842_MONOMER, MetaCyc_GCMY_231_MONOMER, MetaCyc_GCMY_3673_MONOMER

Subsystem: Methane metabolism